Reactions with no subsystem in an organism or community that the file does not name (part 1 of 3)
Subsystem of Model Exported from COBRA Toolbox (duartetorreserick/Genome-scale_metabolic_reconstruction), a genome-scale metabolic model of an organism or community that the file does not name. It holds 310 reactions and 411 genes.

- a [protein]-L-arginine + 2 S-adenosyl-L-methionine → a [protein]-Nomega,Nomega-dimethyl-L-arginine + 2 S-adenosyl-L-homocysteine + 2 H+ in the cytosol. RXN-17121 (EC 2.1.1.319), encoded by G_PHVUL.002G105300 or G_PHVUL.004G172200 or G_PHVUL.005G024700 or G_PHVUL.009G198900 or G_PHVUL.009G099900 or G_PHVUL.009G248200 or G_PHVUL.003G001000 or G_PHVUL.003G105500.
- a [protein]-L-arginine + S-adenosyl-L-methionine ⇌ S-adenosyl-L-homocysteine + H+ + a [protein]-Nomega-methyl-L-arginine in the cytosol. RXN-16889 (EC 2.1.1.321), encoded by G_PHVUL.011G027550 or G_PHVUL.006G006200 or G_PHVUL.003G105500 or G_PHVUL.003G001000 or G_PHVUL.009G248200 or G_PHVUL.009G099900 or G_PHVUL.009G198900 or G_PHVUL.005G024700 or G_PHVUL.004G172200 or G_PHVUL.002G105300. Rhea 48101.
- S-adenosyl-L-methionine + a [protein]-Nomega-methyl-L-arginine ⇌ S-adenosyl-L-homocysteine + H+ + a [protein]-Nomega,N'omega-dimethyl-L-arginine in the cytosol. RXN-16892, encoded by G_PHVUL.009G099900 or G_PHVUL.011G027550 or G_PHVUL.006G006200.
- S-adenosyl-L-methionine + a [protein]-Nomega-methyl-L-arginine ⇌ a [protein]-Nomega,Nomega-dimethyl-L-arginine + S-adenosyl-L-homocysteine + H+ in the cytosol. RXN-16891, encoded by G_PHVUL.003G105500 or G_PHVUL.003G001000 or G_PHVUL.009G248200 or G_PHVUL.009G099900 or G_PHVUL.009G198900 or G_PHVUL.005G024700 or G_PHVUL.004G172200 or G_PHVUL.002G105300. Rhea 48105.
- L-galactono-1,4-lactone + 4 an oxidized c-type cytochrome ⇌ 4 H+ + 4 a reduced c-type cytochrome + L-dehydro-ascorbate in the cytosol. L-galactonolactone dehydrogenase (EC 1.3.2.3), encoded by G_PHVUL.007G247900.
- L-galactono-1,4-lactone + 4 an oxidized cytochrome c554 ⇌ 4 H+ + L-dehydro-ascorbate + 4 a reduced cytochrome c554 in the cytosol. RXN-13183-CPD-330/Cytochromes-C554-Ox//L-DEHYDRO-ASCORBATE/Cytochromes-C554-Red/PROTON.77., encoded by G_PHVUL.007G247900.
- 2 an oxidized cytochrome c554 + (R)-lactate ⇌ 2 H+ + pyruvate + 2 a reduced cytochrome c554 in the cytosol. D-LACTATE-DEHYDROGENASE-CYTOCHROME-RXN-D-LACTATE/Cytochromes-C554-Ox//PYRUVATE/Cytochromes-C554-Red/PROTON.68., encoded by G_PHVUL.001G199000.
- (R)-lactate + 2 an oxidized CycA1 cytochrome ⇌ 2 H+ + pyruvate + 2 a reduced CycA1 cytochrome in the cytosol. D-LACTATE-DEHYDROGENASE-CYTOCHROME-RXN-D-LACTATE/Oxidized-CycA1-cytochromes//PYRUVATE/Reduced-CycA1-cytochromes/PROTON.80., encoded by G_PHVUL.001G199000.
- pyruvate + L-ornithine ⇌ L-glutamate-5-semialdehyde + L-alanine in the cytosol. ORNITHINE--OXO-ACID-AMINOTRANSFERASE-RXN-L-ORNITHINE/PYRUVATE//L-ALPHA-ALANINE/L-GLUTAMATE_GAMMA-SEMIALDEHYDE.69., encoded by G_PHVUL.002G180400.
- L-ornithine + 6-amino-2-oxohexanoate ⇌ L-glutamate-5-semialdehyde + L-lysine in the cytosol. ORNITHINE--OXO-ACID-AMINOTRANSFERASE-RXN-L-ORNITHINE/2-KETO-6-AMINO-CAPROATE//LYS/L-GLUTAMATE_GAMMA-SEMIALDEHYDE.72., encoded by G_PHVUL.002G180400.
- L-ornithine + 4-(methylsulfanyl)-2-oxobutanoate ⇌ L-glutamate-5-semialdehyde + L-methionine in the cytosol. ORNITHINE--OXO-ACID-AMINOTRANSFERASE-RXN-L-ORNITHINE/CPD-479//MET/L-GLUTAMATE_GAMMA-SEMIALDEHYDE.56., encoded by G_PHVUL.002G180400.
- L-ornithine + 3-phenyl-2-oxopropanoate ⇌ L-glutamate-5-semialdehyde + L-phenylalanine in the cytosol. ORNITHINE--OXO-ACID-AMINOTRANSFERASE-RXN-L-ORNITHINE/PHENYL-PYRUVATE//PHE/L-GLUTAMATE_GAMMA-SEMIALDEHYDE.64., encoded by G_PHVUL.002G180400.
- 2-oxoglutarate + L-ornithine ⇌ L-glutamate + L-glutamate-5-semialdehyde in the cytosol. ORNITHINE--OXO-ACID-AMINOTRANSFERASE-RXN-L-ORNITHINE/2-KETOGLUTARATE//GLT/L-GLUTAMATE_GAMMA-SEMIALDEHYDE.64., encoded by G_PHVUL.002G180400.
- H2O + L-glutamate + 2 an oxidized ferredoxin [iron-sulfur] cluster ⇌ 2 H+ + ammonium + 2-oxoglutarate + 2 a reduced ferredoxin [iron-sulfur] cluster in the cytosol. RXN-12878, encoded by G_PHVUL.001G123900. Rhea 32192; KEGG R10086.
- H+ + NADH + 2 NADP+ + 2 a reduced ferredoxin [iron-sulfur] cluster ⇌ NAD+ + 2 NADPH + 2 an oxidized ferredoxin [iron-sulfur] cluster in the cytosol. RXN-16837 (EC 1.6.1.4), encoded by G_PHVUL.003G072700.
- 2 H+ + 2 a reduced ferredoxin [iron-sulfur] cluster + an oxidized thioredoxin → 2 an oxidized ferredoxin [iron-sulfur] cluster + a reduced thioredoxin in the cytosol. RXN-9944 (EC 1.8.7.2), encoded by G_PHVUL.004G020500 or G_PHVUL.004G000400. KEGG R09502.
- H2O + L-methionine + an oxidized thioredoxin ⇌ L-methionine-(R)-S-oxide + a reduced thioredoxin in the cytosol. 1.8.4.14-RXN, encoded by G_PHVUL.011G173000. Rhea 21262; KEGG R07608.
- 4 H+ + 2 oxygen + 4 a reduced ferredoxin [iron-sulfur] cluster + zeaxanthin → 2 H2O + violaxanthin + 4 an oxidized ferredoxin [iron-sulfur] cluster in the cytosol. zeaxanthin epoxidase (EC 1.14.15.21), encoded by G_PHVUL.002G018700 or G_PHVUL.L004437 or G_PHVUL.011G214600 or G_PHVUL.003G243800. Rhea 14944, 14940; KEGG R10070.
- 2 H+ + violaxanthin + 2 L-ascorbate ⇌ 2 H2O + 2 L-dehydro-ascorbate + zeaxanthin in the cytosol. violaxanthin de-epoxidase (EC 1.23.5.1), encoded by G_PHVUL.002G265800 or G_PHVUL.006G108200. Rhea 32374; KEGG R10055.
- L-galactono-1,4-lactone + 4 an oxidized cytochrome c4 ⇌ 4 H+ + L-dehydro-ascorbate + 4 a reduced cytochrome c4 in the cytosol. RXN-13183-CPD-330/Oxidized-cytochromes-C4//L-DEHYDRO-ASCORBATE/Reduced-cytochromes-C4/PROTON.83., encoded by G_PHVUL.007G247900.
- L-galactono-1,4-lactone + 4 an oxidized CycA1 cytochrome ⇌ 4 H+ + L-dehydro-ascorbate + 4 a reduced CycA1 cytochrome in the cytosol. RXN-13183-CPD-330/Oxidized-CycA1-cytochromes//L-DEHYDRO-ASCORBATE/Reduced-CycA1-cytochromes/PROTON.89., encoded by G_PHVUL.007G247900.
- (R)-lactate + 2 an oxidized cytochrome c4 ⇌ 2 H+ + pyruvate + 2 a reduced cytochrome c4 in the cytosol. D-LACTATE-DEHYDROGENASE-CYTOCHROME-RXN-D-LACTATE/Oxidized-cytochromes-C4//PYRUVATE/Reduced-cytochromes-C4/PROTON.74., encoded by G_PHVUL.001G199000.
- H+ + 2-oxoglutarate + a [2-oxoglutarate dehydrogenase E2 protein] N6-lipoyl-L-lysine → CO2 + a [2-oxoglutarate dehydrogenase E2 protein] N6-S-succinyldihydrolipoyl-L-lysine in the cytosol. 2OXOGLUTDECARB-RXN (EC 1.2.4.2), encoded by G_PHVUL.008G014400 or G_PHVUL.007G011400. Rhea 12189.
- L-ornithine + 3-methyl-2-oxobutanoate ⇌ L-glutamate-5-semialdehyde + L-valine in the cytosol. ORNITHINE--OXO-ACID-AMINOTRANSFERASE-RXN-L-ORNITHINE/2-KETO-ISOVALERATE//VAL/L-GLUTAMATE_GAMMA-SEMIALDEHYDE.67., encoded by G_PHVUL.002G180400.
- L-ornithine + 2-oxoglutaramate ⇌ L-glutamate-5-semialdehyde + L-glutamine in the cytosol. ORNITHINE--OXO-ACID-AMINOTRANSFERASE-RXN-L-ORNITHINE/2-KETO-GLUTARAMATE//GLN/L-GLUTAMATE_GAMMA-SEMIALDEHYDE.67., encoded by G_PHVUL.002G180400.
- L-ornithine + 3-(4-hydroxyphenyl)pyruvate ⇌ L-tyrosine + L-glutamate-5-semialdehyde in the cytosol. ORNITHINE--OXO-ACID-AMINOTRANSFERASE-RXN-L-ORNITHINE/P-HYDROXY-PHENYLPYRUVATE//TYR/L-GLUTAMATE_GAMMA-SEMIALDEHYDE.73., encoded by G_PHVUL.002G180400.
- L-ornithine + glyoxylate ⇌ L-glutamate-5-semialdehyde + glycine in the cytosol. ORNITHINE--OXO-ACID-AMINOTRANSFERASE-RXN-L-ORNITHINE/GLYOX//GLY/L-GLUTAMATE_GAMMA-SEMIALDEHYDE.54., encoded by G_PHVUL.002G180400.
- 4-aminobutanoate + glyoxylate ⇌ succinate semialdehyde + glycine in the cytosol. 4-aminobutanoate:glyoxylate aminotransferase (EC 2.6.1.96), encoded by G_PHVUL.011G024300. Rhea 32270; KEGG R10179.
- L-methionine + hydrogen peroxide → H2O + L-methionine-(R)-S-oxide in the cytosol. RXN0-7188, no gene assigned.
- 2 ATP + D-myo-inositol (1,4,5)-trisphosphate ⇌ 2 H+ + 2 ADP + D-myo-inositol 1,3,4,5,6-pentakisphosphate in the cytosol. ATP:1D-myo-inositol-1,4,5-trisphosphate 3,6-phosphotransferase (EC 2.7.1.151), encoded by G_PHVUL.011G214900. Rhea 32362; KEGG R10065.
- H+ + NADH + (2S,4S)-4-hydroxy-2,3,4,5-tetrahydrodipicolinate → H2O + NAD+ + (S)-2,3,4,5-tetrahydrodipicolinate in the cytosol. RXN-14014-DELTA1-PIPERIDEINE-2-6-DICARBOXYLATE/NAD/WATER//CPD-14443/NADH/PROTON.70., encoded by G_PHVUL.010G108900 or G_PHVUL.007G066600 or G_PHVUL.001G003100.
- H2O + alpha-D-glucopyranose 1-phosphate → phosphate + alpha-D-glucopyranose in the cytosol. GLUCOSE-1-PHOSPHAT-RXN-GLC-1-P/WATER//ALPHA-GLUCOSE/Pi.32., encoded by G_PHVUL.002G004200 or G_PHVUL.002G004300 or G_PHVUL.001G078300 or G_PHVUL.009G221900 or G_PHVUL.009G169900 or G_PHVUL.003G126200.
- H2O + esculin ⇌ alpha-D-glucopyranose + esculetin in the cytosol. RXN-13470-CPD-14461/WATER//CPD-8097/ALPHA-GLUCOSE.40., no gene assigned.
- ATP + alpha-D-glucopyranose → H+ + ADP + beta-D-glucose 6-phosphate in the cytosol. GLUCOKIN-RXN-ALPHA-GLUCOSE/ATP//GLC-6-P/ADP/PROTON.38., encoded by G_PHVUL.003G231300 or G_PHVUL.011G023700 or G_PHVUL.001G007000 or G_PHVUL.002G034000.
- H2O + beta-D-glucose 6-phosphate → phosphate + alpha-D-glucopyranose in the cytosol. RXN66-526-GLC-6-P/WATER//ALPHA-GLUCOSE/Pi.32., encoded by G_PHVUL.002G004200 or G_PHVUL.002G004300 or G_PHVUL.001G078300 or G_PHVUL.009G221900 or G_PHVUL.009G169900 or G_PHVUL.003G126200.
- ATP + alpha-D-glucopyranose → H+ + ADP + alpha-D-glucose 6-phosphate in the cytosol. GLUCOKIN-RXN-ALPHA-GLUCOSE/ATP//ALPHA-GLC-6-P/ADP/PROTON.44., encoded by G_PHVUL.003G231300 or G_PHVUL.011G023700 or G_PHVUL.001G007000 or G_PHVUL.002G034000.
- H2O + alpha-D-glucose 6-phosphate → phosphate + alpha-D-glucopyranose in the cytosol. RXN66-526-ALPHA-GLC-6-P/WATER//ALPHA-GLUCOSE/Pi.38., encoded by G_PHVUL.002G004200 or G_PHVUL.002G004300 or G_PHVUL.001G078300 or G_PHVUL.009G221900 or G_PHVUL.009G169900 or G_PHVUL.003G126200.
- alpha-D-glucopyranose + an NDP-alpha-D-glucose ⇌ H+ + a nucleoside diphosphate + alpha,alpha-trehalose in the cytosol. RXN-9603-NDP-alpha-D-glucoses/ALPHA-GLUCOSE//TREHALOSE/Nucleoside-Diphosphates/PROTON.77., encoded by G_PHVUL.009G060600.
- beta-D-fructofuranose + a nucleoside diphosphate-glucose ⇌ H+ + a nucleoside diphosphate + sucrose in the cytosol. RXN-6222-NDP-glucoses/BETA-D-FRUCTOSE//Nucleoside-Diphosphates/SUCROSE/PROTON.69., encoded by G_PHVUL.003G127500 or G_PHVUL.009G223800 or G_PHVUL.009G250800 or G_PHVUL.008G241300 or G_PHVUL.004G142800 or G_PHVUL.001G209600 or G_PHVUL.006G087300.
- beta-D-glucopyranose + an NDP-alpha-D-glucose ⇌ H+ + a nucleoside diphosphate + alpha,alpha-trehalose in the cytosol. RXN-9603-NDP-alpha-D-glucoses/GLC//TREHALOSE/Nucleoside-Diphosphates/PROTON.67., encoded by G_PHVUL.009G060600.
- a nucleoside diphosphate-glucose + alpha-D-fructofuranose ⇌ H+ + a nucleoside diphosphate + sucrose in the cytosol. RXN-6222-NDP-glucoses/CPD-10723//Nucleoside-Diphosphates/SUCROSE/PROTON.63., encoded by G_PHVUL.003G127500 or G_PHVUL.009G223800 or G_PHVUL.009G250800 or G_PHVUL.008G241300 or G_PHVUL.004G142800 or G_PHVUL.001G209600 or G_PHVUL.006G087300.
- ADP-alpha-D-glucose + alpha-D-fructofuranose ⇌ H+ + sucrose + dGDP in the cytosol. RXN-6222-ADP-D-GLUCOSE/CPD-10723//DGDP/SUCROSE/PROTON.45., encoded by G_PHVUL.003G127500 or G_PHVUL.009G223800 or G_PHVUL.009G250800 or G_PHVUL.008G241300 or G_PHVUL.004G142800 or G_PHVUL.001G209600 or G_PHVUL.006G087300.
- ADP-alpha-D-glucose + D-fructofuranose ⇌ H+ + sucrose + dGDP in the cytosol. RXN-6222-ADP-D-GLUCOSE/Fructofuranose//DGDP/SUCROSE/PROTON.50., encoded by G_PHVUL.003G127500 or G_PHVUL.009G223800 or G_PHVUL.009G250800 or G_PHVUL.008G241300 or G_PHVUL.004G142800 or G_PHVUL.001G209600 or G_PHVUL.006G087300.
- D-glucopyranose + ADP-alpha-D-glucose ⇌ H+ + alpha,alpha-trehalose + dGDP in the cytosol. RXN-9603-ADP-D-GLUCOSE/Glucopyranose//TREHALOSE/DGDP/PROTON.51., encoded by G_PHVUL.009G060600.
- beta-D-glucopyranose + ADP-alpha-D-glucose ⇌ H+ + alpha,alpha-trehalose + dGDP in the cytosol. RXN-9603-ADP-D-GLUCOSE/GLC//TREHALOSE/DGDP/PROTON.41., encoded by G_PHVUL.009G060600.
- beta-D-fructofuranose + ADP-alpha-D-glucose ⇌ H+ + sucrose + dGDP in the cytosol. RXN-6222-ADP-D-GLUCOSE/BETA-D-FRUCTOSE//DGDP/SUCROSE/PROTON.51., encoded by G_PHVUL.003G127500 or G_PHVUL.009G223800 or G_PHVUL.009G250800 or G_PHVUL.008G241300 or G_PHVUL.004G142800 or G_PHVUL.001G209600 or G_PHVUL.006G087300.
- alpha-D-glucopyranose + ADP-alpha-D-glucose ⇌ H+ + alpha,alpha-trehalose + dGDP in the cytosol. RXN-9603-ADP-D-GLUCOSE/ALPHA-GLUCOSE//TREHALOSE/DGDP/PROTON.51., encoded by G_PHVUL.009G060600.
- UDP-alpha-D-glucose + beta-D-glucopyranose ⇌ H+ + UDP + alpha,alpha-trehalose in the cytosol. RXN-9613-CPD-12575/GLC//TREHALOSE/UDP/PROTON.36., encoded by G_PHVUL.010G151400.
- UDP-alpha-D-glucose + alpha-D-glucopyranose ⇌ H+ + UDP + alpha,alpha-trehalose in the cytosol. RXN-9613-CPD-12575/ALPHA-GLUCOSE//TREHALOSE/UDP/PROTON.46., encoded by G_PHVUL.010G151400.
- H2O + sucrose → beta-D-fructofuranose + beta-D-glucopyranose in the cytosol. 3.2.1.48-RXN-SUCROSE/WATER//BETA-D-FRUCTOSE/GLC.35., encoded by G_PHVUL.007G091300 or G_PHVUL.007G203100 or G_PHVUL.001G224200 or G_PHVUL.002G266600.
- ATP + beta-D-glucopyranose → H+ + ADP + alpha-D-glucose 6-phosphate in the cytosol. GLUCOKIN-RXN-GLC/ATP//ALPHA-GLC-6-P/ADP/PROTON.34., encoded by G_PHVUL.003G231300 or G_PHVUL.011G023700 or G_PHVUL.001G007000 or G_PHVUL.002G034000.
- alpha-glucose 1,6-bisphosphate + a phosphoglucomutase ⇌ alpha-D-glucose 6-phosphate + a phosphorylated phosphoglucomutase in the cytosol. RXN-16998-ALPHA-GLUCOSE-16-BISPHOSPHATE/Phosphoglucomutase//ALPHA-GLC-6-P/Phosphorylated-phosphoglucomutase.98., encoded by G_PHVUL.007G064900 or G_PHVUL.007G094900 or G_PHVUL.002G318400 or G_PHVUL.002G096000.
- alpha-D-glucopyranose 1-phosphate ⇌ alpha-D-glucose 6-phosphate in the cytosol. PHOSPHOGLUCMUT-RXN-GLC-1-P//ALPHA-GLC-6-P.23., encoded by G_PHVUL.002G096000 or G_PHVUL.002G318400 or G_PHVUL.007G094900 or G_PHVUL.007G064900.
- alpha-D-glucose 6-phosphate → 1D-myo-inositol 3-monophosphate in the cytosol. MYO-INOSITOL-1-PHOSPHATE-SYNTHASE-RXN-ALPHA-GLC-6-P//1-L-MYO-INOSITOL-1-P.36., encoded by G_PHVUL.001G251000 or G_PHVUL.002G261700.
- UDP-alpha-D-glucose + alpha-D-glucose 6-phosphate ⇌ H+ + UDP + alpha,alpha-trehalose 6-phosphate in the cytosol. TREHALOSE6PSYN-RXN-CPD-12575/ALPHA-GLC-6-P//TREHALOSE-6P/UDP/PROTON.49., encoded by G_PHVUL.003G016300 or G_PHVUL.003G150400 or G_PHVUL.003G053000 or G_PHVUL.003G198800 or G_PHVUL.009G180300 or G_PHVUL.005G076500 or G_PHVUL.011G170300 or G_PHVUL.011G127700 or G_PHVUL.007G031800 or G_PHVUL.002G072400 or G_PHVUL.002G243600 or G_PHVUL.002G102300.
- UDP-alpha-D-glucose + beta-D-glucose 6-phosphate ⇌ H+ + UDP + alpha,alpha-trehalose 6-phosphate in the cytosol. TREHALOSE6PSYN-RXN-CPD-12575/GLC-6-P//TREHALOSE-6P/UDP/PROTON.43., encoded by G_PHVUL.003G016300 or G_PHVUL.003G150400 or G_PHVUL.003G053000 or G_PHVUL.003G198800 or G_PHVUL.009G180300 or G_PHVUL.005G076500 or G_PHVUL.011G170300 or G_PHVUL.011G127700 or G_PHVUL.007G031800 or G_PHVUL.002G072400 or G_PHVUL.002G243600 or G_PHVUL.002G102300.
- H2O + alpha-D-glucose 6-phosphate → phosphate + beta-D-glucopyranose in the cytosol. RXN66-526-ALPHA-GLC-6-P/WATER//GLC/Pi.28., encoded by G_PHVUL.002G004200 or G_PHVUL.002G004300 or G_PHVUL.001G078300 or G_PHVUL.009G221900 or G_PHVUL.009G169900 or G_PHVUL.003G126200.
- beta-D-glucopyranose + keto-D-fructose ⇌ D-glucono-1,5-lactone + D-sorbitol in the cytosol. 1.1.99.28-RXN-CPD-15382/GLC//GLC-D-LACTONE/SORBITOL.38., encoded by G_PHVUL.005G150400.
- alpha-D-glucopyranose + keto-D-fructose ⇌ D-glucono-1,5-lactone + D-sorbitol in the cytosol. 1.1.99.28-RXN-CPD-15382/ALPHA-GLUCOSE//GLC-D-LACTONE/SORBITOL.48., encoded by G_PHVUL.005G150400.
- beta-D-glucopyranose + maltotetraose ⇌ beta-maltose + maltotriose in the cytosol. AMYLOMALT-RXN-MALTOTETRAOSE/GLC//MALTOTRIOSE/CPD-15717.41., encoded by G_PHVUL.009G139500 or G_PHVUL.001G117700.
- D-glucopyranose + maltotetraose ⇌ beta-maltose + maltotriose in the cytosol. AMYLOMALT-RXN-MALTOTETRAOSE/Glucopyranose//MALTOTRIOSE/CPD-15717.51., encoded by G_PHVUL.009G139500 or G_PHVUL.001G117700.
- alpha-D-glucopyranose + maltotetraose ⇌ beta-maltose + maltotriose in the cytosol. AMYLOMALT-RXN-MALTOTETRAOSE/ALPHA-GLUCOSE//MALTOTRIOSE/CPD-15717.51., encoded by G_PHVUL.009G139500 or G_PHVUL.001G117700.
- beta-D-glucopyranose + maltotetraose ⇌ maltotriose + maltose in the cytosol. AMYLOMALT-RXN-MALTOTETRAOSE/GLC//MALTOTRIOSE/MALTOSE.39., encoded by G_PHVUL.009G139500 or G_PHVUL.001G117700.
- alpha-D-glucopyranose + maltotetraose ⇌ maltotriose + maltose in the cytosol. AMYLOMALT-RXN-MALTOTETRAOSE/ALPHA-GLUCOSE//MALTOTRIOSE/MALTOSE.49., encoded by G_PHVUL.009G139500 or G_PHVUL.001G117700.
- ATP + beta-D-glucopyranose → H+ + ADP + D-glucopyranose 6-phosphate in the cytosol. GLUCOKIN-RXN-GLC/ATP//D-glucopyranose-6-phosphate/ADP/PROTON.48., encoded by G_PHVUL.003G231300 or G_PHVUL.011G023700 or G_PHVUL.001G007000 or G_PHVUL.002G034000.
- H2O + D-glucopyranose 6-phosphate → phosphate + alpha-D-glucopyranose in the cytosol. RXN66-526-D-glucopyranose-6-phosphate/WATER//ALPHA-GLUCOSE/Pi.52., encoded by G_PHVUL.002G004200 or G_PHVUL.002G004300 or G_PHVUL.001G078300 or G_PHVUL.009G221900 or G_PHVUL.009G169900 or G_PHVUL.003G126200.
- ATP + alpha-D-glucopyranose → H+ + ADP + D-glucopyranose 6-phosphate in the cytosol. GLUCOKIN-RXN-ALPHA-GLUCOSE/ATP//D-glucopyranose-6-phosphate/ADP/PROTON.58., encoded by G_PHVUL.003G231300 or G_PHVUL.011G023700 or G_PHVUL.001G007000 or G_PHVUL.002G034000.
- H2O + D-glucopyranose 6-phosphate → phosphate + beta-D-glucopyranose in the cytosol. RXN66-526-D-glucopyranose-6-phosphate/WATER//GLC/Pi.42., encoded by G_PHVUL.002G004200 or G_PHVUL.002G004300 or G_PHVUL.001G078300 or G_PHVUL.009G221900 or G_PHVUL.009G169900 or G_PHVUL.003G126200.
- ATP + beta-D-glucopyranose → H+ + ADP + beta-D-glucose 6-phosphate in the cytosol. GLUCOKIN-RXN-GLC/ATP//GLC-6-P/ADP/PROTON.28., encoded by G_PHVUL.003G231300 or G_PHVUL.011G023700 or G_PHVUL.001G007000 or G_PHVUL.002G034000.
- H2O + beta-D-glucose 6-phosphate → phosphate + beta-D-glucopyranose in the cytosol. RXN66-526-GLC-6-P/WATER//GLC/Pi.22., encoded by G_PHVUL.002G004200 or G_PHVUL.002G004300 or G_PHVUL.001G078300 or G_PHVUL.009G221900 or G_PHVUL.009G169900 or G_PHVUL.003G126200.
- H2O + esculin ⇌ beta-D-glucopyranose + esculetin in the cytosol. RXN-13470-CPD-14461/WATER//CPD-8097/GLC.30., no gene assigned.
- beta-D-glucose 6-phosphate ⇌ beta-D-fructofuranose 6-phosphate in the cytosol. PGLUCISOM-RXN-GLC-6-P//FRUCTOSE-6P.21., encoded by G_PHVUL.009G057500 or G_PHVUL.009G143550 or G_PHVUL.008G180200 or G_PHVUL.004G023500.
- alpha-D-mannopyranose 6-phosphate ⇌ beta-D-fructofuranose 6-phosphate in the cytosol. MANNPISOM-RXN-MANNOSE-6P//FRUCTOSE-6P.24., encoded by G_PHVUL.008G006200.
- NAD+ + D-sorbitol 6-phosphate ⇌ H+ + NADH + beta-D-fructofuranose 6-phosphate in the cytosol. SORB6PDEHYDROG-RXN-D-SORBITOL-6-P/NAD//FRUCTOSE-6P/NADH/PROTON.44., encoded by G_PHVUL.004G122700.
- diphosphate + beta-D-fructofuranose 6-phosphate → H+ + phosphate + beta-D-fructose 1,6-bisphosphate in the cytosol. 2.7.1.90-RXN, encoded by G_PHVUL.003G009600 or G_PHVUL.003G082000 or G_PHVUL.008G128600 or G_PHVUL.004G111200 or G_PHVUL.006G145300. Rhea 13616; KEGG R00764.
- alpha-D-glucose 6-phosphate ⇌ beta-D-fructofuranose 6-phosphate in the cytosol. PGLUCISOM-RXN-ALPHA-GLC-6-P//FRUCTOSE-6P.27., encoded by G_PHVUL.009G057500 or G_PHVUL.009G143550 or G_PHVUL.008G180200 or G_PHVUL.004G023500.
- beta-D-mannopyranose 6-phosphate ⇌ beta-D-fructofuranose 6-phosphate in the cytosol. MANNPISOM-RXN-CPD-15711//FRUCTOSE-6P.23., encoded by G_PHVUL.008G006200.
- beta-D-glucose 6-phosphate → 1D-myo-inositol 3-monophosphate in the cytosol. MYO-INOSITOL-1-PHOSPHATE-SYNTHASE-RXN-GLC-6-P//1-L-MYO-INOSITOL-1-P.30., encoded by G_PHVUL.001G251000 or G_PHVUL.002G261700.
- NADP+ + beta-D-glucose 6-phosphate → H+ + NADPH + 6-phospho D-glucono-1,5-lactone in the cytosol. GLU6PDEHYDROG-RXN-GLC-6-P/NADP//D-6-P-GLUCONO-DELTA-LACTONE/NADPH/PROTON.55., encoded by G_PHVUL.010G143200 or G_PHVUL.008G016900 or G_PHVUL.008G148700 or G_PHVUL.004G057000 or G_PHVUL.001G223300.
- H2O + beta-D-glucose 6-phosphate → phosphate + D-glucopyranose in the cytosol. RXN66-526-GLC-6-P/WATER//Glucopyranose/Pi.32., encoded by G_PHVUL.002G004200 or G_PHVUL.002G004300 or G_PHVUL.001G078300 or G_PHVUL.009G221900 or G_PHVUL.009G169900 or G_PHVUL.003G126200.
- ATP + D-glucopyranose → H+ + ADP + alpha-D-glucose 6-phosphate in the cytosol. GLUCOKIN-RXN-Glucopyranose/ATP//ALPHA-GLC-6-P/ADP/PROTON.44., encoded by G_PHVUL.003G231300 or G_PHVUL.011G023700 or G_PHVUL.001G007000 or G_PHVUL.002G034000.
- H2O + alpha-D-glucose 6-phosphate → phosphate + D-glucopyranose in the cytosol. RXN66-526-ALPHA-GLC-6-P/WATER//Glucopyranose/Pi.38., encoded by G_PHVUL.002G004200 or G_PHVUL.002G004300 or G_PHVUL.001G078300 or G_PHVUL.009G221900 or G_PHVUL.009G169900 or G_PHVUL.003G126200.
- ATP + D-glucopyranose → H+ + ADP + beta-D-glucose 6-phosphate in the cytosol. GLUCOKIN-RXN-Glucopyranose/ATP//GLC-6-P/ADP/PROTON.38., encoded by G_PHVUL.003G231300 or G_PHVUL.011G023700 or G_PHVUL.001G007000 or G_PHVUL.002G034000.
- alpha-glucose 1,6-bisphosphate + a phosphoglucomutase ⇌ beta-D-glucose 6-phosphate + a phosphorylated phosphoglucomutase in the cytosol. RXN-16998-ALPHA-GLUCOSE-16-BISPHOSPHATE/Phosphoglucomutase//GLC-6-P/Phosphorylated-phosphoglucomutase.92., encoded by G_PHVUL.007G064900 or G_PHVUL.007G094900 or G_PHVUL.002G318400 or G_PHVUL.002G096000.
- alpha-D-glucopyranose 1-phosphate ⇌ beta-D-glucose 6-phosphate in the cytosol. PHOSPHOGLUCMUT-RXN-GLC-1-P//GLC-6-P.17., encoded by G_PHVUL.002G096000 or G_PHVUL.002G318400 or G_PHVUL.007G094900 or G_PHVUL.007G064900.
- alpha-glucose 1,6-bisphosphate + a phosphoglucomutase ⇌ D-glucopyranose 6-phosphate + a phosphorylated phosphoglucomutase in the cytosol. RXN-16998, encoded by G_PHVUL.007G064900 or G_PHVUL.007G094900 or G_PHVUL.002G318400 or G_PHVUL.002G096000.
- alpha-D-glucopyranose 1-phosphate + a phosphorylated phosphoglucomutase ⇌ alpha-glucose 1,6-bisphosphate + a phosphoglucomutase in the cytosol. RXN-16997, encoded by G_PHVUL.007G064900 or G_PHVUL.007G094900 or G_PHVUL.002G318400 or G_PHVUL.002G096000.
- alpha-D-glucose 6-phosphate + NADP+ → H+ + NADPH + 6-phospho D-glucono-1,5-lactone in the cytosol. GLU6PDEHYDROG-RXN-ALPHA-GLC-6-P/NADP//D-6-P-GLUCONO-DELTA-LACTONE/NADPH/PROTON.61., encoded by G_PHVUL.010G143200 or G_PHVUL.008G016900 or G_PHVUL.008G148700 or G_PHVUL.004G057000 or G_PHVUL.001G223300.
- H2O + sucrose → beta-D-fructofuranose + alpha-D-glucopyranose in the cytosol. 3.2.1.48-RXN-SUCROSE/WATER//BETA-D-FRUCTOSE/ALPHA-GLUCOSE.45., encoded by G_PHVUL.007G091300 or G_PHVUL.007G203100 or G_PHVUL.001G224200 or G_PHVUL.002G266600.
- H2O + biochanin A-7-O-glucoside → H+ + beta-D-glucopyranose + biochanin-A in the cytosol. RXN-4705-CPD-4563/WATER//BIOCHANIN-A/GLC/PROTON.39., no gene assigned.
- H2O + alpha-D-glucopyranose 1-phosphate → phosphate + beta-D-glucopyranose in the cytosol. GLUCOSE-1-PHOSPHAT-RXN-GLC-1-P/WATER//GLC/Pi.22., encoded by G_PHVUL.002G004200 or G_PHVUL.002G004300 or G_PHVUL.001G078300 or G_PHVUL.009G221900 or G_PHVUL.009G169900 or G_PHVUL.003G126200.
- NAD+ + (5Z)-(15S)-11-alpha-hydroxy-9,15-dioxoprostanoate ⇌ H+ + NADH + 15-dehydro-prostaglandin E2 in the cytosol. 15-OXOPROSTAGLANDIN-13-REDUCTASE-RXN-ALPHA-HYDROXY-915-DIOXOPROSTANOATE/NAD//HYDROXY-915-DIOXOPROSTA-13-ENOATE/NADH/PROTON.86., encoded by G_PHVUL.003G295600.
- NADP+ + (5Z)-(15S)-11-alpha-hydroxy-9,15-dioxoprostanoate ⇌ H+ + NADPH + 15-dehydro-prostaglandin E2 in the cytosol. 15-OXOPROSTAGLANDIN-13-REDUCTASE-RXN-ALPHA-HYDROXY-915-DIOXOPROSTANOATE/NADP//HYDROXY-915-DIOXOPROSTA-13-ENOATE/NADPH/PROTON.88., encoded by G_PHVUL.003G295600.
- H+ + ammonia ⇌ ammonium in the cytosol. RXN-11811, no gene assigned.
- ammonium + phosphoribulosylformimino-AICAR-phosphate → H+ + H2O + 5-amino-1-(5-phospho-D-ribosyl)imidazole-4-carboxamide + D-erythro-imidazole-glycerol-phosphate in the cytosol. RXN-17900, encoded by G_PHVUL.006G046400. Rhea 45185.
- (-)-jasmonoyl-L-isoleucine → (+)-7-epi-jasmonoyl-L-isoleucine in the cytosol. RXN-10454, no gene assigned.
- H2O + (+)-7-epi-jasmonoyl-L-isoleucine → L-isoleucine + (+)-7-epi-jasmonate in the cytosol. RXN-18484 (EC 3.5.1.127), encoded by G_PHVUL.005G161700 or G_PHVUL.009G127200 or G_PHVUL.003G055600 or G_PHVUL.010G142600 or G_PHVUL.010G142700. Rhea 52033.
- NADP+ + S-(hydroxymethyl)glutathione → H+ + NADPH + S-formylglutathione in the cytosol. RXN-2962-S-HYDROXYMETHYLGLUTATHIONE/NADP//CPD-548/NADPH/PROTON.54., encoded by G_PHVUL.007G154200 or G_PHVUL.001G167100.
- H2O + CTP ⇌ H+ + diphosphate + CMP in the cytosol. NUCLEOTIDE-PYROPHOSPHATASE-RXN-CTP/WATER//CMP/PPI/PROTON.26., encoded by G_PHVUL.003G210800 or G_PHVUL.011G014800 or G_PHVUL.004G176900 or G_PHVUL.007G236950 or G_PHVUL.002G303900.
- H+ + a (2E)-octadec-2-enoyl-[acp] + NADPH → NADP+ + a stearoyl-[acp] in the cytosol. ENOYL-ACP-REDUCT-NADPH-RXN-Stearoyl-ACPs/NADP//NADPH/Octadec-2-enoyl-ACPs/PROTON.54., encoded by G_PHVUL.L001386.
- NADP+ + 17beta-estradiol ⇌ H+ + NADPH + estrone in the cytosol. ESTRADIOL-17-BETA-DEHYDROGENASE-RXN-CPD-352/NADP//ESTRONE/NADPH/PROTON.35., encoded by G_PHVUL.002G285200 or G_PHVUL.002G285000 or G_PHVUL.002G285100.
- NAD+ + 17beta-estradiol ⇌ H+ + NADH + estrone in the cytosol. ESTRADIOL-17-BETA-DEHYDROGENASE-RXN-CPD-352/NAD//ESTRONE/NADH/PROTON.33., encoded by G_PHVUL.002G285200 or G_PHVUL.002G285000 or G_PHVUL.002G285100.
- H2O + UTP ⇌ H+ + diphosphate + UMP in the cytosol. NUCLEOTIDE-PYROPHOSPHATASE-RXN-UTP/WATER//UMP/PPI/PROTON.26., encoded by G_PHVUL.003G210800 or G_PHVUL.011G014800 or G_PHVUL.004G176900 or G_PHVUL.007G236950 or G_PHVUL.002G303900.
- H2O + UMP → phosphate + uridine in the cytosol. 5-NUCLEOTID-RXN-UMP/WATER//URIDINE/Pi.22., encoded by G_PHVUL.010G137700 or G_PHVUL.003G059600 or G_PHVUL.003G152500 or G_PHVUL.003G122300 or G_PHVUL.009G220400 or G_PHVUL.009G231200 or G_PHVUL.009G058000 or G_PHVUL.005G157500 or G_PHVUL.008G089100 or G_PHVUL.007G056000 or G_PHVUL.007G137100 or G_PHVUL.002G045800.
- H2O + UMP → phosphate + uridine in the cytosol. RXNQT-4150 (EC 3.1.3.5), encoded by G_PHVUL.002G045800 or G_PHVUL.007G137100 or G_PHVUL.007G056000 or G_PHVUL.008G089100 or G_PHVUL.005G157500 or G_PHVUL.009G058000 or G_PHVUL.009G231200 or G_PHVUL.009G220400 or G_PHVUL.003G122300 or G_PHVUL.003G152500 or G_PHVUL.003G059600 or G_PHVUL.010G137700.